Glycerophospholipid metabolism in Escherichia coli str. K-12 substr. MG1655
Subsystem of m9-EX_glc__D_e:10.0Context_Model (extrevaro/e-merlin), a genome-scale metabolic model of Escherichia coli str. K-12 substr. MG1655. It holds 70 reactions and 16 genes.
The model file names no subsystems; reactions are grouped by the subsystem or pathway that their identifiers have in BiGG, VMH, KEGG or MetaCyc, so a group may be only a fragment of its pathway.

reaction | equation | compartment | EC | gene rule | PMID
ACPPAT160: Acyl-(acyl carrier protein):phosphate acyltransferase (C16:0) | H+ + Palmitoyl-ACP (n-C16:0ACP) + Phosphate => Acyl carrier protein + Hexadecanoyl-phosphate (n-C16:0) | cytosol | - | plsX and acpP | -
APG3PAT160: Acyl-phosphate:glycerol-3-phosphate acyltransferase (C16:0) | Glycerol 3-phosphate + Hexadecanoyl-phosphate (n-C16:0) => 1-hexadecanoyl-sn-glycerol 3-phosphate + H+ + Phosphate | cytosol | - | plsY | -
AGPAT160: 1-hexadecanoyl-sn-glycerol 3-phosphate O-acyltransferase (n-C16:0) | 1-hexadecanoyl-sn-glycerol 3-phosphate + Palmitoyl-ACP (n-C16:0ACP) => Acyl carrier protein + 1,2-dihexadecanoyl-sn-glycerol 3-phosphate | cytosol | 2.3.1.51 | plsC | -
DASYN160: CDP-diacylglycerol synthetase (n-C16:0) | CTP C9H12N3O14P3 + H+ + 1,2-dihexadecanoyl-sn-glycerol 3-phosphate => CDP-1,2-dihexadecanoylglycerol + Diphosphate | cytosol | 2.7.7.41 | cdsA | -
CDAPPA160: CDP-Diacylglycerol pyrophostatase (n-C16:0) | CDP-1,2-dihexadecanoylglycerol + H2O => CMP C9H12N3O8P + 2 H+ + 1,2-dihexadecanoyl-sn-glycerol 3-phosphate | cytosol | 3.6.1.26 | cdh | -
PGSA160: Phosphatidylglycerol synthase (n-C16:0) | CDP-1,2-dihexadecanoylglycerol + Glycerol 3-phosphate => CMP C9H12N3O8P + H+ + Phosphatidylglycerophosphate (dihexadecanoyl, n-C16:0) | cytosol | 2.7.8.5 | pgsA | -
PGPP160: Phosphatidylglycerol phosphate phosphatase (n-C16:0) | H2O + Phosphatidylglycerophosphate (dihexadecanoyl, n-C16:0) => Phosphatidylglycerol (dihexadecanoyl, n-C16:0) + Phosphate | cytosol | 3.1.3.27 | pgpA or pgpB | -
PSSA160: Phosphatidylserine syntase (n-C16:0) | CDP-1,2-dihexadecanoylglycerol + L-Serine => CMP C9H12N3O8P + H+ + Phosphatidylserine (dihexadecanoyl, n-C16:0) | cytosol | 2.7.8.8 | pssA | -
PSD160: Phosphatidylserine decarboxylase (n-C16:0) | H+ + Phosphatidylserine (dihexadecanoyl, n-C16:0) => CO2 + Phosphatidylethanolamine (dihexadecanoyl, n-C16:0) | cytosol | 4.1.1.65 | psd | -
ACPPAT161: Acyl-(acyl carrier protein):phosphate acyltransferase (C16:1) | H+ + Cis-hexadec-9-enoyl-[acyl-carrier protein] (n-C16:1) + Phosphate => Acyl carrier protein + Hexadecanoyl-phosphate (n-C16:1) | cytosol | - | plsX and acpP | -
APG3PAT161: Acyl-phosphate:glycerol-3-phosphate acyltransferase (C16:1) | Glycerol 3-phosphate + Hexadecanoyl-phosphate (n-C16:1) => 1-hexadec-9-enoyl-sn-glycerol 3-phosphate + H+ + Phosphate | cytosol | - | plsY | -
AGPAT161: 1-hexadec-7-enoyl-sn-glycerol 3-phosphate O-acyltransferase (n-C16:1) | 1-hexadec-9-enoyl-sn-glycerol 3-phosphate + Cis-hexadec-9-enoyl-[acyl-carrier protein] (n-C16:1) => Acyl carrier protein + 1,2-dihexadec-9-enoyl-sn-glycerol 3-phosphate | cytosol | 2.3.1.51 | plsC | -
DASYN161: CDP-diacylglycerol synthetase (n-C16:1) | CTP C9H12N3O14P3 + H+ + 1,2-dihexadec-9-enoyl-sn-glycerol 3-phosphate => CDP-1,2-dihexadec-9-enoylglycerol + Diphosphate | cytosol | 2.7.7.41 | cdsA | -
CDAPPA161: CDP-Diacylglycerol pyrophostatase (n-C16:1) | CDP-1,2-dihexadec-9-enoylglycerol + H2O => CMP C9H12N3O8P + 2 H+ + 1,2-dihexadec-9-enoyl-sn-glycerol 3-phosphate | cytosol | 3.6.1.26 | cdh | -
PGSA161: Phosphatidylglycerol synthase (n-C16:1) | CDP-1,2-dihexadec-9-enoylglycerol + Glycerol 3-phosphate => CMP C9H12N3O8P + H+ + Phosphatidylglycerophosphate (dihexadec-9-enoyl, n-C16:1) | cytosol | 2.7.8.5 | pgsA | -
PGPP161: Phosphatidylglycerol phosphate phosphatase (n-C16:1) | H2O + Phosphatidylglycerophosphate (dihexadec-9-enoyl, n-C16:1) => Phosphatidylglycerol (dihexadec-9-enoyl, n-C16:1) + Phosphate | cytosol | 3.1.3.27 | pgpA or pgpB | -
PSSA161: Phosphatidylserine syntase (n-C16:1) | CDP-1,2-dihexadec-9-enoylglycerol + L-Serine => CMP C9H12N3O8P + H+ + Phosphatidylserine (dihexadec-9-enoyl, n-C16:1) | cytosol | 2.7.8.8 | pssA | -
PSD161: Phosphatidylserine decarboxylase (n-C16:1) | H+ + Phosphatidylserine (dihexadec-9-enoyl, n-C16:1) => CO2 + Phosphatidylethanolamine (dihexadec-9enoyl, n-C16:1) | cytosol | 4.1.1.65 | psd | -
ACPPAT181: Acyl-(acyl carrier protein):phosphate acyltransferase (C18:1) | Cis-octadec-11-enoyl-[acyl-carrier protein] (n-C18:1) + H+ + Phosphate => Acyl carrier protein + Octadecanoyl-phosphate (n-C18:1) | cytosol | - | plsX and acpP | -
APG3PAT181: Acyl-phosphate:glycerol-3-phosphate acyltransferase (C18:1) | Glycerol 3-phosphate + Octadecanoyl-phosphate (n-C18:1) => 1-octadec-11-enoyl-sn-glycerol 3-phosphate + H+ + Phosphate | cytosol | - | plsY | -
AGPAT181: 1-octadec-7-enoyl-sn-glycerol 3-phosphate O-acyltransferase (n-C18:1) | 1-octadec-11-enoyl-sn-glycerol 3-phosphate + Cis-octadec-11-enoyl-[acyl-carrier protein] (n-C18:1) => Acyl carrier protein + 1,2-dioctadec-11-enoyl-sn-glycerol 3-phosphate | cytosol | 2.3.1.51 | plsC | -
DASYN181: CDP-diacylglycerol synthetase (n-C18:1) | CTP C9H12N3O14P3 + H+ + 1,2-dioctadec-11-enoyl-sn-glycerol 3-phosphate => CDP-1,2-dioctadec-11-enoylglycerol + Diphosphate | cytosol | 2.7.7.41 | cdsA | -
CDAPPA181: CDP-Diacylglycerol pyrophostatase (n-C18:1) | CDP-1,2-dioctadec-11-enoylglycerol + H2O => CMP C9H12N3O8P + 2 H+ + 1,2-dioctadec-11-enoyl-sn-glycerol 3-phosphate | cytosol | 3.6.1.26 | cdh | -
PGSA181: Phosphatidylglycerol synthase (n-C18:1) | CDP-1,2-dioctadec-11-enoylglycerol + Glycerol 3-phosphate => CMP C9H12N3O8P + H+ + Phosphatidylglycerophosphate (dioctadec-11-enoyl, n-C18:1) | cytosol | 2.7.8.5 | pgsA | -
PGPP181: Phosphatidylglycerol phosphate phosphatase (n-C18:1) | H2O + Phosphatidylglycerophosphate (dioctadec-11-enoyl, n-C18:1) => Phosphatidylglycerol (dioctadec-11-enoyl, n-C18:1) + Phosphate | cytosol | 3.1.3.27 | pgpA or pgpB | -
PSSA181: Phosphatidylserine syntase (n-C18:1) | CDP-1,2-dioctadec-11-enoylglycerol + L-Serine => CMP C9H12N3O8P + H+ + Phosphatidylserine (dioctadec-11-enoyl, n-C18:1) | cytosol | 2.7.8.8 | pssA | -
PSD181: Phosphatidylserine decarboxylase (n-C18:1) | H+ + Phosphatidylserine (dioctadec-11-enoyl, n-C18:1) => CO2 + Phosphatidylethanolamine (dioctadec-11-enoyl, n-C18:1) | cytosol | 4.1.1.65 | psd | -
AGPAT120: 1-tetradecanoyl-sn-glycerol 3-phosphate O-acyltransferase (n-C12:0) | 1-dodecanoyl-sn-glycerol 3-phosphate + Dodecanoyl-ACP (n-C12:0ACP) => Acyl carrier protein + 1,2-didodecanoyl-sn-glycerol 3-phosphate | cytosol | 2.3.1.51 | plsC | -
AGPAT140: 1-tetradecanoyl-sn-glycerol 3-phosphate O-acyltransferase (n-C14:0) | 1-tetradecanoyl-sn-glycerol 3-phosphate + Myristoyl-ACP (n-C14:0ACP) => Acyl carrier protein + 1,2-ditetradecanoyl-sn-glycerol 3-phosphate | cytosol | 2.3.1.51 | plsC | -
AGPAT141: 1-tetradec-7-enoyl-sn-glycerol 3-phosphate O-acyltransferase (n-C14:1) | 1-tetradec-7-enoyl-sn-glycerol 3-phosphate + Cis-tetradec-7-enoyl-[acyl-carrier protein] (n-C14:1) => Acyl carrier protein + 1,2-ditetradec-7-enoyl-sn-glycerol 3-phosphate | cytosol | 2.3.1.51 | plsC | -
AGPAT180: 1-octadecanoyl-sn-glycerol 3-phosphate O-acyltransferase (n-C18:0) | 1-octadecanoyl-sn-glycerol 3-phosphate + Octadecanoyl-ACP (n-C18:0ACP) => Acyl carrier protein + 1,2-dioctadecanoyl-sn-glycerol 3-phosphate | cytosol | 2.3.1.51 | plsC | -
ALR4x: Aldose reductase (acetol) | Acetol cytosol + H+ + NADH => (R)-Propane-1,2-diol + NAD+ | cytosol | - | gldA | -
CDAPPA120: CDP-Diacylglycerol pyrophostatase (n-C12:0) | CDP-1,2-didodecanoylglycerol + H2O => CMP C9H12N3O8P + 2 H+ + 1,2-didodecanoyl-sn-glycerol 3-phosphate | cytosol | 3.6.1.26 | cdh | -
CDAPPA140: CDP-Diacylglycerol pyrophostatase (n-C14:0) | CDP-1,2-ditetradecanoylglycerol + H2O => CMP C9H12N3O8P + 2 H+ + 1,2-ditetradecanoyl-sn-glycerol 3-phosphate | cytosol | 3.6.1.26 | cdh | -
CDAPPA141: CDP-Diacylglycerol pyrophostatase (n-C14:1) | CDP-1,2-ditetradec-7-enoylglycerol + H2O => CMP C9H12N3O8P + 2 H+ + 1,2-ditetradec-7-enoyl-sn-glycerol 3-phosphate | cytosol | 3.6.1.26 | cdh | -
CDAPPA180: CDP-Diacylglycerol pyrophostatase (n-C18:0) | CDP-1,2-dioctadecanoylglycerol + H2O => CMP C9H12N3O8P + 2 H+ + 1,2-dioctadecanoyl-sn-glycerol 3-phosphate | cytosol | 3.6.1.26 | cdh | -
G3PAT160: Glycerol-3-phosphate acyltransferase (C16:0) | Glycerol 3-phosphate + Palmitoyl-ACP (n-C16:0ACP) => 1-hexadecanoyl-sn-glycerol 3-phosphate + Acyl carrier protein | cytosol | 2.3.1.15 | acpP and plsB | -
G3PAT161: Glycerol-3-phosphate acyltransferase (C16:1) | Glycerol 3-phosphate + Cis-hexadec-9-enoyl-[acyl-carrier protein] (n-C16:1) => 1-hexadec-9-enoyl-sn-glycerol 3-phosphate + Acyl carrier protein | cytosol | 2.3.1.15 | acpP and plsB | -
G3PAT181: Glycerol-3-phosphate acyltransferase (C18:1) | Glycerol 3-phosphate + Cis-octadec-11-enoyl-[acyl-carrier protein] (n-C18:1) => 1-octadec-11-enoyl-sn-glycerol 3-phosphate + Acyl carrier protein | cytosol | 2.3.1.15 | acpP and plsB | -
GPDDA1pp: Glycerophosphodiester phosphodiesterase (Glycerophosphocholine) | H2O + Sn-Glycero-3-phosphocholine => Choline C5H14NO + Glycerol 3-phosphate + H+ | periplasm | 3.1.4.2, 3.1.4.46 | glpQ | -
GPDDA2pp: Glycerophosphodiester phosphodiesterase (Glycerophosphoethanolamine) | H2O + Sn-Glycero-3-phosphoethanolamine => Glycerol 3-phosphate + H+ + Ethanolamine | periplasm | 3.1.4.2, 3.1.4.46 | glpQ | -
GPDDA3pp: Glycerophosphodiester phosphodiesterase (Glycerophosphoserine) | H2O + Glycerophosphoserine => Glycerol 3-phosphate + H+ + L-Serine | periplasm | 3.1.4.46 | glpQ | -
GPDDA4pp: Glycerophosphodiester phosphodiesterase (Glycerophosphoglycerol) | H2O + Glycerophosphoglycerol => Glycerol + Glycerol 3-phosphate + H+ | periplasm | 3.1.4.46 | glpQ | -
CLPNS120pp: Cardiolipin synthase (periplasmic, n-C12:0) | 2 Phosphatidylglycerol (didodecanoyl, n-C12:0) <=> Cardiolipin (tetradodecanoyl, n-C12:0) + Glycerol | periplasm | - | clsB or clsA | -
CLPNS140pp: Cardiolipin synthase (periplasmic, n-C14:0) | 2 Phosphatidylglycerol (ditetradecanoyl, n-C14:0) <=> Cardiolipin (tetratetradecanoyl, n-C14:0) + Glycerol | periplasm | - | clsB or clsA | -
CLPNS141pp: Cardiolipin synthase (periplasmic, n-C14:1) | 2 Phosphatidylglycerol (ditetradec-7-enoyl, n-C14:1) <=> Cardiolipin (tetratetradec-7-enoyl, n-C14:1) + Glycerol | periplasm | - | clsB or clsA | -
CLPNS160pp: Cardiolipin synthase (periplasmic, n-C16:0) | 2 Phosphatidylglycerol (dihexadecanoyl, n-C16:0) <=> Cardiolipin (tetrahexadecanoyl, n-C16:0) + Glycerol | periplasm | - | clsB or clsA | -
CLPNS161pp: Cardiolipin synthase (periplasmic, n-C16:1) | 2 Phosphatidylglycerol (dihexadec-9-enoyl, n-C16:1) <=> Cardiolipin (tetrahexadec-9-enoyl, n-C16:1) + Glycerol | periplasm | - | clsB or clsA | -
CLPNS180pp: Cardiolipin synthase (periplasmic, n-C18:0) | 2 Phosphatidylglycerol (dioctadecanoyl, n-C18:0) <=> Cardiolipin (tetraoctadecanoyl, n-C18:0) + Glycerol | periplasm | - | clsB or clsA | -
CLPNS181pp: Cardiolipin synthase (periplasmic, n-C18:1) | 2 Phosphatidylglycerol (dioctadec-11-enoyl, n-C18:1) <=> Cardiolipin (tetraoctadec-11-enoyl, n-C18:1) + Glycerol | periplasm | - | clsB or clsA | -
GPDDA5pp: Glycerophosphodiester phosphodiesterase (Glycerophosphoinositol) | H2O + Sn-Glycero-3-phospho-1-inositol => Glycerol 3-phosphate + H+ + Myo-Inositol | periplasm | 3.1.4.44 | glpQ | -
PGPP120: Phosphatidylglycerol phosphate phosphatase (n-C14:0) | H2O + Phosphatidylglycerophosphate (didodecanoyl, n-C12:0) => Phosphatidylglycerol (didodecanoyl, n-C12:0) + Phosphate | cytosol | 3.1.3.27 | pgpA or pgpB | -
PGPP120pp: Phosphatidylglycerol phosphate phosphatase (periplasm, n-C14:0) | H2O + Phosphatidylglycerophosphate (didodecanoyl, n-C12:0) => Phosphatidylglycerol (didodecanoyl, n-C12:0) + Phosphate | periplasm | 3.1.3.27 | pgpA or pgpB | -
PGPP140: Phosphatidylglycerol phosphate phosphatase (n-C14:0) | H2O + Phosphatidylglycerophosphate (ditetradecanoyl, n-C14:0) => Phosphatidylglycerol (ditetradecanoyl, n-C14:0) + Phosphate | cytosol | - | pgpA or pgpB | -
PGPP140pp: Phosphatidylglycerol phosphate phosphatase (periplasm, n-C14:0) | H2O + Phosphatidylglycerophosphate (ditetradecanoyl, n-C14:0) => Phosphatidylglycerol (ditetradecanoyl, n-C14:0) + Phosphate | periplasm | - | pgpA or pgpB | -
PGPP141: Phosphatidylglycerol phosphate phosphatase (n-C14:1) | H2O + Phosphatidylglycerophosphate (ditetradec-7-enoyl, n-C14:1) => Phosphatidylglycerol (ditetradec-7-enoyl, n-C14:1) + Phosphate | cytosol | - | pgpA or pgpB | -
PGPP141pp: Phosphatidylglycerol phosphate phosphatase (periplasm, n-C14:1) | H2O + Phosphatidylglycerophosphate (ditetradec-7-enoyl, n-C14:1) => Phosphatidylglycerol (ditetradec-7-enoyl, n-C14:1) + Phosphate | periplasm | - | pgpA or pgpB | -
PGPP160pp: Phosphatidylglycerol phosphate phosphatase (periplasm, n-C16:0) | H2O + Phosphatidylglycerophosphate (dihexadecanoyl, n-C16:0) => Phosphatidylglycerol (dihexadecanoyl, n-C16:0) + Phosphate | periplasm | 3.1.3.27 | pgpA or pgpB | -
PGPP161pp: Phosphatidylglycerol phosphate phosphatase (periplasm, n-C16:1) | H2O + Phosphatidylglycerophosphate (dihexadec-9-enoyl, n-C16:1) => Phosphatidylglycerol (dihexadec-9-enoyl, n-C16:1) + Phosphate | periplasm | 3.1.3.27 | pgpA or pgpB | -
PGPP180: Phosphatidylglycerol phosphate phosphatase (n-C18:0) | H2O + Phosphatidylglycerophosphate (dioctadecanoyl, n-C18:0) => Phosphatidylglycerol (dioctadecanoyl, n-C18:0) + Phosphate | cytosol | 3.1.3.27 | pgpA or pgpB | -
PGPP180pp: Phosphatidylglycerol phosphate phosphatase (periplasm, n-C18:0) | H2O + Phosphatidylglycerophosphate (dioctadecanoyl, n-C18:0) => Phosphatidylglycerol (dioctadecanoyl, n-C18:0) + Phosphate | periplasm | 3.1.3.27 | pgpA or pgpB | -
PGPP181pp: Phosphatidylglycerol phosphate phosphatase (periplasm, n-C18:1) | H2O + Phosphatidylglycerophosphate (dioctadec-11-enoyl, n-C18:1) => Phosphatidylglycerol (dioctadec-11-enoyl, n-C18:1) + Phosphate | periplasm | 3.1.3.27 | pgpA or pgpB | -
PSSA120: Phosphatidylserine syntase (n-C12:0) | CDP-1,2-didodecanoylglycerol + L-Serine => CMP C9H12N3O8P + H+ + Phosphatidylserine (didodecanoyl, n-C12:0) | cytosol | 2.7.8.8 | pssA | -
PSD120: Phosphatidylserine decarboxylase (n-C12:0) | H+ + Phosphatidylserine (didodecanoyl, n-C12:0) => CO2 + Phosphatidylethanolamine (didodecanoyl, n-C12:0) | cytosol | 4.1.1.65 | psd | -
PSSA140: Phosphatidylserine syntase (n-C14:0) | CDP-1,2-ditetradecanoylglycerol + L-Serine => CMP C9H12N3O8P + H+ + Phosphatidylserine (ditetradecanoyl, n-C14:0) | cytosol | - | pssA | -
PSD140: Phosphatidylserine decarboxylase (n-C14:0) | H+ + Phosphatidylserine (ditetradecanoyl, n-C14:0) => CO2 + Phosphatidylethanolamine (ditetradecanoyl, n-C14:0) | cytosol | - | psd | -
PSSA141: Phosphatidylserine syntase (n-C14:1) | CDP-1,2-ditetradec-7-enoylglycerol + L-Serine => CMP C9H12N3O8P + H+ + Phosphatidylserine (ditetradec-7-enoyl, n-C14:1) | cytosol | - | pssA | -
PSD141: Phosphatidylserine decarboxylase (n-C14:1) | H+ + Phosphatidylserine (ditetradec-7-enoyl, n-C14:1) => CO2 + Phosphatidylethanolamine (ditetradec-7-enoyl, n-C14:1) | cytosol | - | psd | -
PSSA180: Phosphatidylserine syntase (n-C18:0) | CDP-1,2-dioctadecanoylglycerol + L-Serine => CMP C9H12N3O8P + H+ + Phosphatidylserine (dioctadecanoyl, n-C18:0) | cytosol | 2.7.8.8 | pssA | -
PSD180: Phosphatidylserine decarboxylase (n-C18:0) | H+ + Phosphatidylserine (dioctadecanoyl, n-C18:0) => CO2 + Phosphatidylethanolamine (dioctadecanoyl, n-C18:0) | cytosol | 4.1.1.65 | psd | -